Lactobacillus salivarius strain KLF004 (Tjmoutinho/Lactobacillus): Fatty Acid Degradation
Organism: Ligilactobacillus salivarius
3 reactions and 3 genes.
The model file names no subsystems; reactions are grouped by the subsystem or pathway that their identifiers have in BiGG, VMH, KEGG or MetaCyc, so a group may be only a fragment of its pathway.

1. (S)-3-Hydroxybutanoyl-CoA:NAD+ oxidoreductase (rxn01451_c), EC 1.1.1.211, 1.1.1.35
   NAD + (S)-3-Hydroxybutyryl-CoA <=> NADH + H+ + Acetoacetyl-CoA  (cytosol)
   Genes: 1624__SBML_DOTZSBML_DOT__peg_._53 or 1624__SBML_DOTZSBML_DOT__peg_._53

2. primary_alcohol:NAD+ oxidoreductase (rxn05871_c), EC 1.1.1.1, 1.1.1.71
   NAD + 1-Alcohol <=> NADH + H+ + RCHO  (cytosol)
   Genes: 1624__SBML_DOTZSBML_DOT__peg_._1445 or 1624__SBML_DOTZSBML_DOT__peg_._577

3. Acetyl-CoA:acetyl-CoA C-acetyltransferase (rxn00178_c), EC 2.3.1.9
   2 Acetyl-CoA => CoA + Acetoacetyl-CoA  (cytosol)

Genes: 1624__SBML_DOTZSBML_DOT__peg_._53, 1624__SBML_DOTZSBML_DOT__peg_._1445, 1624__SBML_DOTZSBML_DOT__peg_._577